A KEGG organism pathway
Organism: Lactococcus lactis subsp. cremoris MG1363 (Prokaryotes > Bacteria > Bacilli > Lactococcus)
The steps and any description are KEGG's general ones. This genome's genes are matched to them by orthology.

## Reaction sequence 1 (genes listed for only part of it)
1. D-Glucuronate <=> D-Fructuronate (R01482, EC 5.3.1.12). Catalysed by glucuronate isomerase: uxaC (llmg_0862).
2. D-Fructuronate <=> D-Mannonate. D-Mannonate + NAD+ <=> D-Fructuronate + NADH + H+ (R02454, EC 1.1.1.57). Catalysed by fructuronate reductase: uxuB (llmg_0858).
3. D-Mannonate <=> 2-Dehydro-3-deoxy-D-gluconate. D-Mannonate <=> 2-Dehydro-3-deoxy-D-gluconate + H2O (R05606, EC 4.2.1.8). Catalysed by mannonate dehydratase: uxuA (llmg_0859).
4. 2-Dehydro-3-deoxy-D-gluconate <=> 2-Dehydro-3-deoxy-6-phospho-D-gluconate. Reaction R01541. No gene is listed for this step.
5. 2-Dehydro-3-deoxy-6-phospho-D-gluconate <=> Pyruvate + D-Glyceraldehyde 3-phosphate. 2-Dehydro-3-deoxy-6-phospho-D-gluconate <=> D-Glyceraldehyde 3-phosphate + Pyruvate (R05605, EC 4.1.2.14). Catalysed by 2-dehydro-3-deoxyphosphogluconate aldolase / (4S)-4-hydroxy-2-oxoglutarate aldolase: kdgA (llmg_0864).

## Further reactions
  UDP-glucose <=> UDP-glucuronate. UDP-glucose + H2O + 2 NAD+ <=> UDP-glucuronate + 2 NADH + 2 H+ (R00286, EC 1.1.1.22). Catalysed by UDPglucose 6-dehydrogenase: ugd (llmg_1616).
  D-Glucose 1-phosphate => UDP-glucose. UTP + D-Glucose 1-phosphate <=> Diphosphate + UDP-glucose (R00289, EC 2.7.7.9). Catalysed by UTP--glucose-1-phosphate uridylyltransferase: galU (llmg_1113).
  D-Galacturonate <=> D-Tagaturonate (R01983, EC 5.3.1.12). Catalysed by glucuronate isomerase: uxaC.
  D-Xylose <=> D-Xylulose (R01432, EC 5.3.1.5). Catalysed by xylose isomerase: xylA (llmg_1002).
  D-Ribulose 5-phosphate <=> D-Xylulose 5-phosphate (R01529, EC 5.1.3.1). Catalysed by ribulose-phosphate 3-epimerase: rpe2 (llmg_0957), rpe (llmg_2190).

This pathway is Pentose and glucuronate interconversions - Lactococcus lactis subsp. cremoris MG1363.
KEGG pathway llm00040
Class: Metabolism > Carbohydrate metabolism
